fwgem Ectocarpus sp6 SP: icosapentaenoate biosynthesis V (8-desaturase, lower eukaryotes)
Organism: Ectocarpus
4 reactions and 14 genes.

1. RXN-13441
   malonyl-CoA + α-linolenoyl-CoA + H+ → (11Z,14Z,17Z)-3-oxoicosatrienoyl-CoA + CoA + CO2  (cytosol)
   Genes: (Ecto_sp6_S_contig302_9310_1) or (Ecto_sp6_S_contig125_2408_1) or (Ecto_sp6_S_contig7_16107_1) or (Ecto_sp6_S_contig160_4620_1) or (Ecto_sp6_S_contig8_16982_1) or (Ecto_sp6_S_contig46_12608_1) or (Ecto_sp6_S_contig302_9310_1 and Ecto_sp6_S_contig64_15270_1) or (Ecto_sp6_S_contig46_12609_1) or (Ecto_sp6_S_contig64_15270_1)

2. RXN-12994
   (11Z,14Z,17Z)-3-oxoicosatrienoyl-CoA + NAD(P)H + H+ → (3R,11Z,14Z,17Z)-3-hydroxyicosatrienoyl-CoA + NAD(P)+  (cytosol)
   Genes: Ecto_sp6_S_contig12_2148_1

3. RXN-13001
   (3R,11Z,14Z,17Z)-3-hydroxyicosatrienoyl-CoA → (2E,11Z,14Z,17Z)-icosatetraenoyl-CoA + H2O  (cytosol)
   Genes: (Ecto_sp6_S_contig59_14518_1) or (Ecto_sp6_S_contig74_16507_1)

4. RXN-12997
   (2E,11Z,14Z,17Z)-icosatetraenoyl-CoA + NADH + H+ → (11Z,14Z,17Z)-icosatrienoyl-CoA + NAD+  (cytosol)
   Genes: (Ecto_sp6_S_contig75_16644_1) or (Ecto_sp6_S_contig35_10466_1) or (Ecto_sp6_S_contig16_4543_1)

Genes: Ecto_sp6_S_contig12_2148_1, Ecto_sp6_S_contig75_16644_1, Ecto_sp6_S_contig35_10466_1, Ecto_sp6_S_contig16_4543_1, Ecto_sp6_S_contig59_14518_1, Ecto_sp6_S_contig74_16507_1, Ecto_sp6_S_contig302_9310_1, Ecto_sp6_S_contig125_2408_1, Ecto_sp6_S_contig7_16107_1, Ecto_sp6_S_contig160_4620_1, Ecto_sp6_S_contig8_16982_1, Ecto_sp6_S_contig46_12608_1, Ecto_sp6_S_contig64_15270_1, Ecto_sp6_S_contig46_12609_1